KBase model GCF_000195875.1: Porphyrin and chlorophyll metabolism
Organism: Mycoplasmopsis pulmonis UAB CTIP
17 reactions and 2 genes.
The model file names no subsystems; reactions are grouped by the subsystem or pathway that their identifiers have in BiGG, VMH, KEGG or MetaCyc, so a group may be only a fragment of its pathway.

- ATP + L-Glutamate + tRNA-Glu -> PPi + AMP + H+ + L-Glutamyl-tRNA-Glu in the cytosol. L-Glutamate:tRNA(Glu) ligase (AMP-forming) (EC 6.1.1.17, 6.1.1.24), encoded by MYPU_RS03460. KEGG R05578.
- O2 + 4 H+ + 4 Fe2+ <-> 2 H2O + 4 fe3 in the cytosol. Fe(II):oxygen oxidoreductase (EC 1.16.3.1), encoded by MYPU_RS00780. KEGG R00078.
- 6 H2O + 2 Protoporphyrin -> 3 O2 + 2 ProtoporphyrinogenIX in the cytosol. Protoporphyrinogen-IX:oxygen oxidoreductase (EC 1.3.3.4), no gene assigned. KEGG R03222.
- ATP + H+ + Cobinamide -> Triphosphate + Adenosyl cobinamide in the cytosol. ATP:cobinamide Cobeta-adenosyltransferase (EC 2.5.1.17), no gene assigned. KEGG R07268.
- ATP + Adenosyl cobinamide -> ADP + H+ + Adenosyl cobinamide phosphate in the cytosol. Adenosyl cobinamide kinase (EC 2.7.1.156), no gene assigned. KEGG R05221.
- GTP + Adenosyl cobinamide phosphate -> PPi + H+ + Adenosylcobinamide-GDP in the cytosol. Adenosyl cobinamide phosphate guanyltransferase (EC 2.7.7.62), no gene assigned. KEGG R05222.
- alpha-Ribazole + Adenosylcobinamide-GDP -> H+ + GMP + Calomide in the cytosol. Adenosylcobalamin 5'-phosphate synthase (EC 2.7.8.26), no gene assigned. KEGG R05223.
- 2 5-Aminolevulinate -> 2 H2O + H+ + Porphobilinogen in the cytosol. 5-aminolevulinate hydro-lyase (adding 5-aminolevulinate and cyclizing; porphobilinogen-forming) (EC 4.2.1.24), no gene assigned. KEGG R00036.
- H2O + 4 Porphobilinogen -> 4 NH3 + Hydroxymethylbilane in the cytosol. porphobilinogen:(4-[2-carboxyethyl]-3-[carboxymethyl]pyrrol-2-yl)methyltransferase (hydrolysing) (EC 2.5.1.61, 4.3.1.8), no gene assigned. KEGG R00084.
- Hydroxymethylbilane -> H2O + UroporphyrinogenIII in the cytosol. Hydroxymethylbilane hydro-lyase(cyclizing) (EC 4.2.1.75), no gene assigned. KEGG R03165.
- 2 S-Adenosyl-L-methionine + UroporphyrinogenIII -> 2 S-Adenosyl-homocysteine + H+ + Precorrin 2 in the cytosol. S-Adenosyl-L-methionine:uroporphyrin-III C-methyltransferase (EC 2.1.1.107), no gene assigned. KEGG R03194.
- NAD + Precorrin 2 -> NADH + 2 H+ + Sirohydrochlorin in the cytosol. S-Adenosyl-L-methionine:uroporphyrin-III C-methyltransferase (EC 1.3.1.76), no gene assigned. KEGG R03947.
- Sirohydrochlorin + Fe2+ -> 2 H+ + Siroheme in the cytosol. S-Adenosyl-L-methionine:uroporphyrin-III C-methyltransferase (EC 4.99.1.4), no gene assigned. KEGG R02864.
- 4 H+ + UroporphyrinogenIII -> 4 CO2 + CoproporphyrinogenIII in the cytosol. Uroporphyrinogen-III carboxy-lyase (EC 4.1.1.37), no gene assigned. KEGG R03197.
- Nicotinate ribonucleotide + Dimethylbenzimidazole -> H+ + Niacin + alpha-Ribazole 5'-phosphate in the cytosol. Nicotinate-nucleotide:dimethylbenzimidazole phospho-D-ribosyltransferase (EC 2.4.2.21), no gene assigned. KEGG R04148.
- H2O + alpha-Ribazole 5'-phosphate -> Phosphate + alpha-Ribazole in the cytosol. alpha-ribazole 5-phosphate phosphatase (EC 3.1.3.73), no gene assigned. KEGG R04594.
- Protoporphyrin + Fe2+ -> Heme + 2 H+ in the cytosol. protoheme ferro-lyase (protoporphyrin-forming) (EC 4.99.1.1), no gene assigned. KEGG R00310.